One subsystem of Gluconobacter_oxydans_621H_SEED_model (yw595/SEED), a genome-scale metabolic model of Gluconobacter oxydans 621H: 6 reactions and 5 genes.

1. ATP:sulfate adenylyltransferase, EC 2.7.7.4
   ATP + Sulfate + H+ ⇌ PPi + APS  (cytosol)
   Genes: peg.899 and peg.900

2. ATP:adenylylsulfate 3'-phosphotransferase, EC 2.7.1.25
   ATP + APS ⇌ ADP + 3-phosphoadenylylsulfate  (cytosol)
   Genes: peg.899

3. adenosine 3',5'-bisphosphate,sulfite:oxidized-thioredoxin oxidoreductase, EC 1.8.4.8
   3-phosphoadenylylsulfate + trdrd → Adenosine 3-5-bisphosphate + Sulfite + trdox  (cytosol)
   Genes: peg.901

4. hydrogen-sulfide:NADP+ oxidoreductase, EC 1.8.2.2
   3 NADPH + 4 H+ + Sulfite → 3 H2O + 3 NADP + H2S  (cytosol)
   Genes: peg.1160

5. APSPTi, EC 1.8.4.10
   APS + trdrd → AMP + Sulfite + trdox  (cytosol)
   Genes: peg.901

6. Ferredoxin:NADP+ oxidoreductase, EC 1.18.1.2
   NADP + H+ + Reducedferredoxin ⇌ NADPH + Oxidizedferredoxin  (cytosol)
   Genes: peg.1703

Genes: peg.901, peg.899, peg.1160, peg.900, peg.1703

Subsystem: Inorganic Sulfur Assimilation